One subsystem of 312175.13 (emmamglass/PATHGENN), a genome-scale metabolic model of Leptospira interrogans serovar Bataviae: 19 reactions and 32 genes.
The model file names no subsystems; reactions are grouped by the subsystem or pathway that their identifiers have in BiGG, VMH, KEGG or MetaCyc, so a group may be only a fragment of its pathway.
Gene identifiers with a prefix, such as lis:LIL_20263, appear to be sequence matches in KEGG and can belong to other species.

1. (R)-Methylmalonyl-Coa Coa-Carbonylmutase, EC 5.4.99.2
   L-methylmalonyl-CoA <-> Succinyl-CoA  (cytosol)
   Genes: lis:LIL_20263 or lil:LB_273 or pfla:Pflav_041560 or lil:LB_274

2. Isovaleryl-Coa Dehydrogenase, EC 1.3.8.4, 1.3.99.10, 1.3.99.3
   Isovaleryl-CoA + FAD <-> Dimethylacryloyl-CoA + FADH2  (cytosol)
   Genes: lkm:EFP84_15395 or bsed:DN745_03645 or lil:LA_3627 or lil:LA_3363 or laj:A0128_11770 or lic:LIC_13281 or lil:LA_1930 or lkm:EFP84_03675 or lic:LIC_11350 or sfla:SPHFLASMR4Y_01522 or lic:LIC_12551 or lil:LA_0414

3. Beta-Methylcrotonyl-Coa Carboxylase, EC 6.4.1.4
   ATP + H2CO3 + Dimethylacryloyl-CoA -> 3-Methylglutaconyl-CoA + ADP + Phosphate + H+  (cytosol)
   Genes: lil:LA_2736 or mos:AXE82_07685 or lis:LIL_10448

4. Methylglutaconyl-Coa Hydratase, EC 4.2.1.18
   HMG-CoA <-> H2O + 3-Methylglutaconyl-CoA  (cytosol)
   Genes: lkm:EFP84_11195

5. Enoyl-Coa Hydratase, 3-Hydroxyisovaleryl-Coa Forming, EC 4.2.1.17
   H2O + Dimethylacryloyl-CoA <-> 3-Hydroxyisovaleryl-CoA  (cytosol)
   Genes: lis:LIL_10573 or lie:LIF_A2699 or lil:LA_1032

6. 3-Hydroxy-2-methylpropanoate:NAD+ oxidoreductase, EC 1.1.1.31, 1.1.1.35
   (2R)-3-hydroxy-2-methylpropanoate + NAD <-> (2S)-2-methyl-3-oxopropanoate + NADH + H+  (cytosol)
   Genes: lic:LIC_11860

7. Acetyl-Coa C-Acyltransferase, EC 2.3.1.16, 2.3.1.9
   2-Methylacetoacetyl-CoA + CoA <-> Acetyl-CoA + Propionyl-CoA  (cytosol)
   Genes: lis:LIL_11435 or lil:LA_4114

8. Propionyl-Coa Carboxylase, EC 6.4.1.3
   Propionyl-CoA + H2CO3 + ATP -> D-methylmalonyl-CoA + ADP + Phosphate + H+  (cytosol)
   Genes: ecn:Ecaj_0437

9. Valine Transaminase, EC 2.6.1.42, 2.6.1.6
   2-Oxoglutarate + L-Valine <-> L-Glutamate + 3-Methyl-2-oxobutanoate  (cytosol)
   Genes: lil:LA_4360

10. Isoleucine Transaminase, EC 2.6.1.42
   L-Isoleucine + 2-Oxoglutarate <-> 3MOP + L-Glutamate  (cytosol)
   Genes: lil:LA_4360

11. BRANCHED-CHAINAMINOTRANSFERLEU-RXN, EC 2.6.1.42, 2.6.1.6, 2.6.1.67
   L-Leucine + 2-Oxoglutarate <-> 4MOP + L-Glutamate  (cytosol)
   Genes: lil:LA_4360

12. 3-methyl-2-oxobutanoate dehydrogenase, 4-Methyl-2-oxopentanoate transforming, EC 1.2.4.4
   TPP + H+ + 4MOP <-> 3-Methyl-1-hydroxybutyl-TPP + CO2  (cytosol)
   Genes: stq:Spith_2022

13. 3-methyl-2-oxobutanoate dehydrogenase, 3-Methyl-2-oxopentanoate transforming, EC 1.2.4.4
   TPP + H+ + 3MOP <-> 2-Methyl-1-hydroxybutyl-TPP + CO2  (cytosol)
   Genes: stq:Spith_2022

14. 3-methyl-2-oxobutanoate dehydrogenase, EC 1.2.4.4
   TPP + H+ + 3-Methyl-2-oxobutanoate <-> CO2 + 2-Methyl-1-hydroxypropyl-TPP  (cytosol)
   Genes: stq:Spith_2022

15. 3-methyl-2-oxobutanoate dehydrogenase, 2-Methyl-1-hydroxypropyl-ThPP transforming, EC 1.2.4.4
   2-Methyl-1-hydroxypropyl-TPP + Lipoamide <-> TPP + S-(2-Methylpropionyl)-dihydrolipoamide  (cytosol)
   Genes: stq:Spith_2022

16. Dihydrolipoyllysine-Residue (2-Methylpropanoyl)Transferase, Isobutyryl-Coa Forming, EC 2.3.1.168
   S-(2-Methylpropionyl)-dihydrolipoamide + CoA <-> Isobutyryl-CoA + Dihydrolipoamide  (cytosol)
   Genes: efv:CHH26_09260

17. (S)-Methylmalonate semialdehyde:NAD+ oxidoreductase, EC 1.2.1.3
   3-Oxo-2-methylpropanoate + H2O + NAD <-> Methylmalonate + NADH + 2 H+  (cytosol)
   Genes: sld:T261_0279 or lil:LA_0869

18. (S)-3-Hydroxyisobutyryl-CoA hydro-lyase, EC 4.2.1.17
   Methacrylyl-CoA + H2O <-> (S)-3-Hydroxyisobutyryl-CoA  (cytosol)
   Genes: lis:LIL_10573 or lie:LIF_A2699 or lil:LA_1032

19. Unsaturated Acyl-Coa Hydratase, EC 4.2.1.17
   2-methyl-3-hydroxy-butyryl-CoA <-> Tiglyl-CoA + H2O  (cytosol)
   Genes: lis:LIL_10573 or lie:LIF_A2699 or lil:LA_1032

Subsystem: Valine, leucine and isoleucine degradation